GCA_003315195.1 (dienerlab/2026_strain_course): vanillin and vanillate degradation II
Organism: an organism or community that the file does not name
3 reactions and 3 genes.

1. vanillin:NAD oxidoreductase (rxn03969_c0), EC 1.2.1.67
   H2O + NAD + Vanillin → 2 H+ + NADH + Vanillate  (cytosol)
   Genes: QNRV01000001_1_62 or QNRV01000014_1_13 or QNRV01000023_1_28

2. G6PDH1 (rxn10902_c0), EC 1.2.1.67
   NAD + D-glucose-6-phosphate → H+ + NADH + 6-phospho-D-glucono-1-5-lactone  (cytosol)
   Genes: QNRV01000001_1_62 or QNRV01000014_1_13 or QNRV01000023_1_28

3. Vanillin: NAD oxidoreductase (34dhbald) (rxn12681_c0), EC 1.2.1.67
   H2O + NAD + Protocatechualdehyde ⇌ H+ + NADH + Protocatechuate  (cytosol)
   Genes: QNRV01000001_1_62 or QNRV01000014_1_13 or QNRV01000023_1_28